One subsystem of Model Exported from COBRA Toolbox (emilpaulitz/PCM), a genome-scale metabolic model of an organism or community that the file does not name: 5 reactions and 15 genes.

- alpha-D-Glucose 6-phosphate <-> D-Fructose 6-phosphate in the chloroplast. alpha-D-Glucose 6-phosphate ketol-isomerase (EC 5.3.1.9), encoded by LOC110878007 or lcl_NC_035441.2_prot_XP_021981949.1_1457.
- UDP-Glucose + D-Fructose 6-phosphate -> Uridine diphosphate + H+, proton + Sucrose 6'-phosphate in the chloroplast. UDP-glucose:D-fructose-6-phosphate 2-alpha-D-glucosyltransferase (EC 2.4.1.14), encoded by Potri.018G124700 or Potri.018G025100 or Potri.006G064300 or Potri.017G057800 or Potri.013G095500 or Potri.001G317600. Evidence and GPR from Uniprot or BRENDA
- 2 H+, proton + Glucose 1-phosphate <-> D-Glucose 6-phosphate in the chloroplast. alpha-D-glucose 1,6-phosphomutase (EC 5.4.2.2), encoded by LOC110908878 or lcl_NC_035436.2_prot_XP_022009565.1_2359.
- H2O, water + Sucrose 6'-phosphate -> Orthophosphate + 2 H+, proton + Sucrose in the chloroplast. sucrose-6F-phosphate phosphohydrolase (EC 3.1.3.24), encoded by Potri.006G199800 or Potri.008G013300 or Potri.016G066100. Evidence and GPR from Uniprot or BRENDA
- beta-D-glucose 6-phosphate <-> Glucose 1-phosphate in the chloroplast. Phosphoglucomutase (EC 5.4.2.2), encoded by LOC110908878 or lcl_NC_035436.2_prot_XP_022009565.1_2359 or lcl_NC_035448.2_prot_XP_035840972.1_4807 or lcl_NC_035449.2_prot_XP_022025756.1_4301.

Genes: LOC110878007, lcl_NC_035441.2_prot_XP_021981949.1_1457, LOC110908878, lcl_NC_035436.2_prot_XP_022009565.1_2359, lcl_NC_035448.2_prot_XP_035840972.1_4807, lcl_NC_035449.2_prot_XP_022025756.1_4301, Potri.006G199800, Potri.008G013300, Potri.016G066100, Potri.018G124700, Potri.018G025100, Potri.006G064300, Potri.017G057800, Potri.013G095500, Potri.001G317600

Subsystem: MetaCyc:sucrose biosynthesis II